Cardiolipin Biosynthesis CL(18:1(9Z)/18:1(9Z)/20:1(13Z)/22:1(13Z)) (SMP0081568, PW082584)

Organism: Arabidopsis thaliana
Category: Metabolic

Description:
Cardiolipin (CL) is an important component of the inner mitochondrial membrane, and it is essential for the optimal function of numerous enzymes that are involved in mitochondrial energy metabolism (Wikipedia). Cardiolipin biosynthesis occurs mainly in the mitochondria. All membrane-localized enzymes are coloured dark green in the image. First, dihydroxyacetone phosphate (or glycerone phosphate) from glycolysis is used by the chloroplastic enzyme glycerol-3-phosphate dehydrogenase [NAD(+)] to synthesize sn-glycerol 3-phosphate. Second, the mitochondrial enzyme glycerol-3-phosphate acyltransferase esterifies an acyl-group to the sn-1 position of sn-glycerol 3-phosphate to form 1-acyl-sn-glycerol 3-phosphate (lysophosphatidic acid or LPA). Third, the enzyme 1-acyl-sn-glycerol-3-phosphate acyltransferase converts LPA into phosphatidic acid (PA or 1,2-diacyl-sn-glycerol 3-phosphate) by esterifying an acyl-group to the sn-2 position of the glycerol backbone. PA is then transferred to the inner mitochondrial membrane to continue cardiolipin synthesis. Fourth, magnesium-dependent phosphatidate cytidylyltransferase catalyzes the conversion of PA into CDP-diacylglycerol. Fifth, CDP-diacylglycerol--glycerol-3-phosphate 3-phosphatidyltransferase synthesizes phosphatidylglycerophosphate (PGP). Sixth, phosphatidylglycerophosphatase and protein-tyrosine phosphatase dephosphorylates PGP to form phosphatidylglycerol (PG). Last, cardiolipin synthase catalyzes the synthesis of cardiolipin by transferring a phosphatidyl group from a second CDP-diacylglycerol to PG. It requires a divalent metal cation cofactor.

Proteins:
Cardiolipin synthase (CMP-forming), mitochondrial (CLS, Q93YW7); Phosphatidate cytidylyltransferase 1 (CDS1, O04928); 1-acyl-sn-glycerol-3-phosphate acyltransferase 3 (LPAT3, Q9SYC8); Putative dual specificity protein phosphatase DSP8 (AT2G35680, Q9ZQP1); glycerol-3-phosphate acyltransferase 1 (GPAT1, Q9SHJ5); CDP-diacylglycerol--glycerol-3-phosphate 3-phosphatidyltransferase 1, chloroplastic (PGP1, O80952); Glycerol-3-phosphate dehydrogenase [NAD(+)] 1, chloroplastic (DHAPRD, Q9SCX9)

Metabolites:
CDP-DG(18:1(9Z)/18:1(9Z)); CDP-DG(20:1(13Z)/22:1(13Z)); CL(18:1(9Z)/18:1(9Z)/20:1(13Z)/22:1(13Z)); Coenzyme A; Cytidine monophosphate; Cytidine triphosphate; Dihydroxyacetone phosphate; Glycerol 3-phosphate; Hydrogen Ion; LPA(18:1(9Z)/0:0); NAD; NADH; Oleoyl-CoA; PA(18:1(9Z)/18:1(9Z)); PG(18:1(9Z)/18:1(9Z)); PGP(18:1(9Z)/18:1(9Z)); Phosphate; Pyrophosphate; Water

Reactions and transport:
1. NADH + Dihydroxyacetone phosphate + Hydrogen Ion => NAD + Glycerol 3-phosphate; catalyst: Glycerol-3-phosphate dehydrogenase [NAD(+)], chloroplastic (DHAPRD)
2. Oleoyl-CoA + Glycerol 3-phosphate => Coenzyme A + LPA(18:1(9Z)/0:0); catalyst: glycerol-3-phosphate acyltransferase 1 (GPAT1)
3. LPA(18:1(9Z)/0:0) + Oleoyl-CoA => Coenzyme A + PA(18:1(9Z)/18:1(9Z)); catalyst: 1-acyl-sn-glycerol-3-phosphate acyltransferase 3 (LPAT3)
4. Transport: PA(18:1(9Z)/18:1(9Z)) [Mitochondrial Outer Membrane] => PA(18:1(9Z)/18:1(9Z)) [Mitochondrial Inner Membrane]
5. Cytidine triphosphate + PA(18:1(9Z)/18:1(9Z)) => CDP-DG(18:1(9Z)/18:1(9Z)) + Pyrophosphate; catalyst: Phosphatidate cytidylyltransferase 1 (CDS1); EC 2.7.7.41
6. CDP-DG(18:1(9Z)/18:1(9Z)) + Glycerol 3-phosphate => Cytidine monophosphate + PGP(18:1(9Z)/18:1(9Z)); catalyst: CDP-diacylglycerol--glycerol-3-phosphate 3-phosphatidyltransferase 1, chloroplastic (PGP1); EC 2.7.8.5
7. Water + PGP(18:1(9Z)/18:1(9Z)) => PG(18:1(9Z)/18:1(9Z)) + Phosphate; catalyst: Putative dual specificity protein phosphatase DSP8 (AT2G35680)
8. PG(18:1(9Z)/18:1(9Z)) + CDP-DG(20:1(13Z)/22:1(13Z)) => Cytidine monophosphate + CL(18:1(9Z)/18:1(9Z)/20:1(13Z)/22:1(13Z)); catalyst: Cardiolipin synthase (CMP-forming), mitochondrial (CLS)

Linked pathways:
Glycolysis via Dihydroxyacetone phosphate